Reactions with no subsystem in Acinetobacter baumannii AB0057
Subsystem of AGORA2 Acinetobacter baumannii AB0057, a genome-scale metabolic model of Acinetobacter baumannii AB0057, version 2.01. It holds 20 reactions and 8 genes.

1. ATP synthase (four protons for one ATP), periplasmatic (ATPS4pp)
   ADP [cytosol] + 4 H+ [periplasm] + phosphate [cytosol] => ATP [cytosol] + H2O [cytosol] + 3 H+ [cytosol]

2. cytochrome oxidase bd (ubiquinol-8: 2 protons), periplasmatic (CYTBDpp)
   2 H+ [cytosol] + 0.5 O2 [cytosol] + Ubiquinol-8 [cytosol] => H2O [cytosol] + 2 H+ [periplasm] + Ubiquinone-8 [cytosol]

3. FMNH2-dependent monooxygenase (FDMO), EC 1.14.14.5
   Reduced FMN + Isethionic acid + O2 => FMN + glycolaldehyde + H2O + H+ + Sulfite  (cytosol)
   Genes: g.1744.peg.3432

4. FMNH2-dependent monooxygenase (methanesulfonate) (FDMO2), EC 1.14.14.34, 1.14.14.5, 1.14.14.
   Reduced FMN + methanesulfonate + O2 => formaldehyde + FMN + H2O + H+ + Sulfite  (cytosol)
   Genes: g.1744.peg.3432

5. FMNH2-dependent monooxygenase (ethanesulfonate) (FDMO3)
   ethanesulfonate + Reduced FMN + O2 => Acetaldehyde + FMN + H2O + H+ + Sulfite  (cytosol)
   Genes: g.1744.peg.3432

6. FMNH2-dependent monooxygenase (butanesulfonate) (FDMO4), EC 1.14.14.5
   butanesulfonate + Reduced FMN + O2 => Butanal + FMN + H2O + H+ + Sulfite  (cytosol)
   Genes: g.1744.peg.3432

7. FMN-dependent monooxygenase (hexanesulfonate) (FDMO5)
   Reduced FMN + hexanesulfonate + O2 => FMN + H2O + H+ + hexanal + Sulfite  (cytosol)
   Genes: g.1744.peg.3432

8. FMNH2-dependent monooxygenase (sulfoacetate) (FDMO6)
   Reduced FMN + O2 + sulfoacetate => FMN + glyoxylate + H2O + H+ + Sulfite  (cytosol)
   Genes: g.1744.peg.3432

9. flavin reductase (NAD) (FLVRx), EC 1.5.1.36, 1.5.1.41
   H+ + NADH + Riboflavin => NAD+ + Reduced riboflavin  (cytosol)
   Genes: g.1744.peg.2493

10. ferredoxin oxidoreductase (FRDOr), EC 1.18.1.2
   Reduced ferredoxin + NADP+ <=> Oxidized ferredoxin + H+ + NADPH  (cytosol)
   Genes: g.1744.peg.3672 or g.1744.peg.1429

11. hydrogenase (ubiquinone-8: 2 protons), periplasmatic (HYD1pp)
   Hydrogen [cytosol] + 2 H+ [cytosol] + Ubiquinone-8 [cytosol] => 2 H+ [periplasm] + Ubiquinol-8 [cytosol]

12. NADH dehydrogenase (ubiquinone-8 ) (NADH5), EC 1.6.5.3
   H+ + NADH + Ubiquinone-8 => NAD+ + Ubiquinol-8  (cytosol)
   Genes: g.1744.peg.2344 or g.1744.peg.1929

13. NADH dehydrogenase (ubiquinone-8 & 3.5 protons), periplasmatic (NADH6pp)
   4.5 H+ [cytosol] + NADH [cytosol] + Ubiquinone-8 [cytosol] => 3.5 H+ [periplasm] + NAD+ [cytosol] + Ubiquinol-8 [cytosol]

14. NADH dehydrogenase (demethylmenaquinone-8 & 0 protons) (NADH9), EC 1.6.5.3
   2-Demethylmenaquinone 8 + H+ + NADH => 2-Demethylmenaquinol 8 + NAD+  (cytosol)
   Genes: g.1744.peg.2344 or g.1744.peg.1929

15. nitrite Reductase (NADH) (NTRIR2x), EC 1.7.1.15
   5 H+ + 3 NADH + Nitrite => 2 H2O + 3 NAD+ + Ammonium  (cytosol)
   Genes: 480119.5.2274_49.peg or 480119.5.2275_49.peg

16. Nitrite reductase (NADP) (NTRIR2y), EC 1.7.1.4
   5 H+ + 3 NADPH + Nitrite => 2 H2O + 3 NADP+ + Ammonium  (cytosol)
   Genes: 480119.5.2274_49.peg or 480119.5.2275_49.peg

17. Cytochrome oxidase, proton pump (Menaquinol), periplasmatic (CYOmqpp)
   4 H+ [cytosol] + Menaquinol 8 [cytosol] + 0.5 O2 [cytosol] => H2O [cytosol] + 4 H+ [periplasm] + Menaquinone 8 [cytosol]

18. NADH dehydrogenase (menaquinone-8 & 0 protons) (NADH10), EC 1.6.5.3
   H+ + Menaquinone 8 + NADH => Menaquinol 8 + NAD+  (cytosol)
   Genes: g.1744.peg.1929 or g.1744.peg.2344

19. cytochrome oxidase bd (menaquinol-8: 2 protons), periplasmatic (CYTBD2pp)
   2 H+ [cytosol] + Menaquinol 8 [cytosol] + 0.5 O2 [cytosol] => H2O [cytosol] + 2 H+ [periplasm] + Menaquinone 8 [cytosol]

20. biomass263
   0.0030965 10-Formyltetrahydrofolate + 0.0030965 2-Demethylmenaquinone 8 + 0.0030965 5-Methyltetrahydrofolate + 0.0030965 acyl carrier protein + 0.025011 Peptidoglycan polymer (n subunits) + 0.0030965 Adenosylcobalamin + 0.42793 L-alanine + 0.0030965 S-Adenosyl-L-methionine + 0.2467 L-arginine + 0.20083 L-asparagine + 0.20083 L-aspartate + 40.1102 ATP + 0.0030965 calcium(2+) + 0.0030965 Chloride + 0.010648 cardiolipin (tetraoctadecanoyl, n-C18:0) + 0.010648 cardiolipin (14-methyl-hexadecanoyl, anteiso-C17) + 0.010648 cardiolipin (15-methyl-hexadecanoyl, iso-C17) + 0.0030965 CoA + 0.0030965 Co2+ + 0.025011 core oligosaccharide lipid A + 0.084104 CTP + 0.0030965 Cu2+ + 0.076146 L-cysteine + 0.019485 dATP + 0.01256 dCTP + 0.01256 dGTP + DNA replication + 0.02504 dTDP-L-rhamnose + 0.019485 dTTP + 0.0030965 FAD + 0.0030965 Fe2+ + 0.0030965 Fe3+ + 0.21909 L-glutamine + 0.21909 L-glutamate + 0.50987 Glycine + 0.0030965 Reduced glutathione + 0.13541 GTP + 35.5403 H2O + 0.079264 L-histidine + 0.2418 L-isoleucine + 0.0030965 potassium + 0.02504 KDO(2)-lipid IV(A) with laurate + 0.37539 L-leucine + 0.28544 L-lysine + 0.1278 L-methionine + 0.0030965 magnesium + 0.0030965 Mn2+ + 0.0030965 Menaquinone 8 + 0.0030965 NAD+ + 0.0030965 NADP+ + 0.010648 phosphatidylethanolamine (dioctadecanoyl, n-C18:0) + 0.010648 Phosphatidylethanolamine (14-methyl-hexadecanoyl, anteiso-C17) + 0.010648 Phosphatidylethanolamine (15-methyl-hexadecanoyl, iso-C17) + 0.010648 Phosphatidylglycerol (dioctadecanoyl, n-C18:0) + 0.010648 Phosphatidylglycerol (14-methyl-hexadecanoyl, anteiso-C17) + 0.010648 Phosphatidylglycerol (15-methyl-hexadecanoyl, iso-C17) + 0.15452 L-phenylalanine + 0.0030965 Protoheme + 0.18435 L-proline + Protein biosynthesis + 0.0030965 Putrescine + 0.0030965 Pyridoxal 5-phosphate + 0.0030965 Ubiquinone-8 + 0.0030965 Riboflavin + RNA transcription + 0.17946 L-serine + 0.0030965 Siroheme + 0.0030965 sulfate + 0.0030965 Spermidine + 0.0030965 5,6,7,8-Tetrahydrofolate + 0.0030965 Thiamine diphosphate + 0.21107 L-threonine + 0.047202 L-tryptophan + 0.12068 L-tyrosine + 0.025011 Undecaprenyl diphosphate + 0.090832 UTP + 0.35223 L-valine + 0.0030965 Zinc => 0.025011 Peptidoglycan polymer (n-1 subunits) + 40 ADP + 0.0030965 apoprotein + Produced biomass + 0.0030965 Cobinamide + 0.0030965 5,6-Dimethylbenzimidazole + 40 H+ + 39.9969 phosphate + 0.48461 Diphosphate  (cytosol)